blankName (saracardoso/Metabolic_Models): Amino sugar and nucleotide sugar metabolism
Organism: Homo sapiens
32 reactions and 31 genes.

1. MAR03986
   2 chitin-component + H2O → chitobiose  (extracellular)
   Genes: CHIT1 or CHIA
   Evidence: PMID 17267599 Closed in the default model.

2. MAR03988, EC 3.2.1.52
   chitobiose + H2O → 2 N-acetylglucosamine  (lysosome)
   Genes: HEXB or HEXD or HEXA
   Evidence: PMID 10481922, 2423070, 6219664, 758959 Closed in the default model.

3. MAR04124, EC 4.1.1.35
   H+ + UDP-glucuronate → CO2 + UDP-xylose  (endoplasmic reticulum)
   Genes: UXS1
   Evidence: PMID 11877387

4. MAR04494, EC 2.7.1.1
   ATP + glucosamine → ADP + glucosamine-6-phosphate + H+  (cytosol)
   Genes: GCK or HKDC1 or HK1 or HK2 or HK3
   Evidence: PMID 16906315, 7061426, 7150652, 8717435

5. MAR04299, EC 3.5.99.6
   glucosamine-6-phosphate + H2O → fructose-6-phosphate + H+ + NH3  (cytosol)
   Genes: GNPDA1 or GNPDA2
   Evidence: PMID 10481053, 12965206, 14484386, 7577655 Closed in the default model.

6. MAR04300, EC 2.6.1.16
   fructose-6-phosphate + glutamine → glucosamine-6-phosphate + glutamate  (cytosol)
   Genes: GFPT2 or GFPT1
   Evidence: PMID 10806197, 1247594 Closed in the default model.

7. MAR04628, EC 2.3.1.4
   acetyl-CoA + glucosamine-6-phosphate → CoA + H+ + N-acetylglucosamine-6-phosphate  (cytosol)
   Genes: GNPNAT1
   Evidence: PMID 10777580, 13428743, 2390284

8. MAR04629, EC 3.5.1.25
   H2O + N-acetylglucosamine-6-phosphate → acetate + glucosamine-6-phosphate  (cytosol)
   Genes: AMDHD2 or CEMP1

9. MAR04631, EC 5.4.2.3
   N-acetylglucosamine-6-phosphate → N-acetylglucosamine-1-phosphate  (cytosol)
   Genes: PGM3
   Evidence: PMID 11004509, 1149741

10. MAR04158, EC 2.7.7.23
   H+ + N-acetylglucosamine-1-phosphate + UTP → PPi + UDP-N-acetylglucosamine  (cytosol)
   Genes: UAP1 or UAP1L1
   Evidence: PMID 6303311

11. MAR04526, EC 5.1.3.14
   H2O + UDP-N-acetylglucosamine → H+ + N-acetyl-D-mannosamine + UDP  (cytosol)
   Genes: GNE
   Evidence: PMID 10431835, 15748884, 3740419, 4337336, 5063602, 5417402, 9305887, 9305888 Closed in the default model.

12. MAR04527, EC 5.1.3.8
   N-acetyl-D-mannosamine ⇌ N-acetylglucosamine  (cytosol)
   Genes: RENBP
   Evidence: PMID 10502668, 11098137, 3977862, 3995085, 6303311, 9990133

13. MAR04524, EC 2.7.1.59
   ATP + N-acetylglucosamine → ADP + H+ + N-acetylglucosamine-6-phosphate  (cytosol)
   Genes: NAGK
   Evidence: PMID 10824116, 9523722

14. MAR04528, EC 2.7.1.60
   ATP + N-acetyl-D-mannosamine → ADP + H+ + N-acetylmannosamine-6-phosphate  (cytosol)
   Genes: GNE
   Evidence: PMID 10431835, 6303311 Closed in the default model.

15. MAR04529, EC 2.5.1.56, 2.5.1.57
   H2O + N-acetylmannosamine-6-phosphate + PEP → N-acetylneuraminate-9-phosphate + Pi  (cytosol)
   Genes: NANS
   Evidence: PMID 10749855, 11886839, 3977862, 6093772 Closed in the default model.

16. MAR04530, EC 3.1.3.29
   H2O + N-acetylneuraminate-9-phosphate → N-acetylneuraminate + Pi  (cytosol)
   Genes: NANP
   Evidence: PMID 16237198, 6093772, 6651781 Closed in the default model.

17. MAR04531, EC 1.14.18.2
   H+ + N-acetylneuraminate + NADH + O2 → H2O + NAD+ + neungc  (cytosol)
   Evidence: PMID 11522391, 12192086 Closed in the default model.

18. MAR08373
   N-acetyl-D-mannosamine + pyruvate ⇌ N-acetylneuraminate  (cytosol)
   Genes: NPL

19. MAR08377, EC 2.7.7.43
   CTP + N-acetylneuraminate → CMP-N-acetylneuraminate + PPi  (cytosol)
   Genes: CMAS

20. MAR04525, EC 5.1.3.14
   H2O + UDP-N-acetylglucosamine → H+ + N-acetyl-D-mannosamine + UDP  (endoplasmic reticulum)
   Genes: GNE
   Evidence: PMID 10431835, 15748884, 3740419, 4337336, 5063602, 5417402, 9305887, 9305888 Closed in the default model.

21. MAR04532, EC 2.7.7.43
   CMP-neuNGc + PPi → CTP + neungc  (cytosol)
   Genes: CMAS
   Evidence: PMID 1577759, 422125, 4288894, 4803836, 9689047 Closed in the default model.

22. MAR04533, EC 1.14.18.2
   CMP-neuNGc + H2O + NAD+ → CMP-N-acetylneuraminate + H+ + NADH + O2  (cytosol)
   Evidence: PMID 11211935, 2249689, 8112313 Closed in the default model.

23. MAR04534, EC 1.14.18.2
   CMP-neuNGc + H2O + NADP+ → CMP-N-acetylneuraminate + H+ + NADPH + O2  (cytosol)
   Evidence: PMID 10052592, 1964451, 2249689 Closed in the default model.

24. MAR04536, EC 2.7.7.43
   CMP-N-acetylneuraminate + PPi ⇌ CTP + N-acetylneuraminate  (nucleus)
   Genes: CMAS
   Evidence: PMID 6084482, 9689047

25. MAR08366
   ATP + N-acetylgalactosamine → ADP + H+ + N-acetylgalactosamine-1-phosphate  (cytosol)

26. MAR08368
   H+ + N-acetylgalactosamine-1-phosphate + UTP → PPi + UDP-N-acetyl-D-galactosamine  (cytosol)

27. MAR04159, EC 5.1.3.7
   UDP-N-acetyl-D-galactosamine → UDP-N-acetylglucosamine  (cytosol)
   Genes: GALE
   Evidence: PMID 11841944, 2820646, 656081 Closed in the default model.

28. MAR08367
   ITP + N-acetylgalactosamine → H+ + IDP + N-acetylgalactosamine-1-phosphate  (cytosol) Closed in the default model.

29. MAR08371
   H2O + mannose-6-phosphate + PEP → 3-deoxy-D-glycero-D-galacto-2-nonulosonic acid-9-phosphate + Pi  (cytosol)
   Genes: NANS Closed in the default model.

30. MAR08372
   3-deoxy-D-glycero-D-galacto-2-nonulosonic acid-9-phosphate + H2O → 3-deoxy-D-glycero-D-galacto-2-nonulosonic acid + Pi  (cytosol) Closed in the default model.

31. MAR08375, EC 3.2.1.14
   chitin-component + H2O → N-acetylglucosamine  (cytosol)
   Genes: MANSC1 or CHI3L1 or CHIT1 or CHIA Closed in the default model.

32. MAR08376, EC 3.2.1.14
   chitin-component + H2O → N-acetylglucosamine  (extracellular)
   Genes: CHIA Closed in the default model.